Reactions with no subsystem in Clostridium acetobutylicum ATCC 824
Subsystem of Cacetobut_824Reg_sucr (ErlonMendes/Engenharia-Quimica-MATLAB), a genome-scale metabolic model of Clostridium acetobutylicum ATCC 824. It holds 14 reactions and 11 genes.

- H+ + L-Alanine -> CO2 + (R)-Acetoin in the cytosol. acetolactate decarboxylase (EC 4.1.1.5), encoded by CAC2967.
- H+ + Acetoacetate -> CO2 + Acetone in the cytosol. Acetoacetate decarboxylation (irreversible), encoded by CAP0165.
- Pyruvate + CoA -> Acetyl-CoA + Formate in the cytosol. pyruvate formate lyase, encoded by CAC0980. Closed in the default model.
- Phosphate + Acetyl-CoA -> CoA + Acetyl phosphate in the cytosol. phosphotransacetylase, encoded by CAC1742.
- ADP + Acetyl phosphate -> ATP + Acetate in the cytosol. acetate kinase, encoded by CAC1743.
- Pyruvate + CoA + ferredoxin (oxidized) 2[4Fe-4S] <-> H+ + CO2 + Acetyl-CoA + ferredoxin (reduced) 2[4Fe-4S] in the cytosol. pyruvate:ferredoxin oxidoreductase, encoded by CAC2229.
- NAD+ + CoA + Acetaldehyde <-> H+ + NADH + Acetyl-CoA in the cytosol. acetaldehyde dehydrogenase (acetylating) (EC 1.2.1.10), encoded by CAP0035 or CAP0162.
- NADH + ferredoxin (oxidized) 2[4Fe-4S] <-> H+ + NAD+ + ferredoxin (reduced) 2[4Fe-4S] in the cytosol. NADH Ferredoxin oxidoreductase, encoded by NADHfred.
- H+ + NADP+ + ferredoxin (reduced) 2[4Fe-4S] -> NADPH + ferredoxin (oxidized) 2[4Fe-4S] in the cytosol. NADPH Ferredoxin oxidoreductase, encoded by NADPHfred.
- CoA + 2-Oxobutanoate <-> Formate + Propanoyl-CoA in the cytosol. 2-Oxobutanoate formate lyase (EC 2.3.1, 2.3.1.54), encoded by CAC0980.
- Phosphate + Propanoyl-CoA -> CoA + Propanoyl phosphate in the cytosol. Phosphate acetyltransferase (EC 2.3.1.222, 2.3.1.8), encoded by CAC1742.
- ADP + Propanoyl phosphate <-> ATP + Propionate (n-C3:0) in the cytosol. Propionate kinase (EC 2.7.2.15), encoded by CAC1743.
- NAD+ + 4-Hydroxybutanoic acid <-> H+ + NADH + Succinic semialdehyde in the cytosol. 4-Hydroxybutanoate:NAD+ oxidoreductase, encoded by CAC1574.
- NAD+ + CoA + Butanal <-> H+ + NADH + Butanoyl-CoA in the cytosol. Butyraldehyde dehydrogenase, encoded by CAP0035 or CAP0162.